Gut microbiome atlas model msp_0800: Riboflavin metabolism
Organism: Eggerthella sp. 51 9 & CAG:209 (metagenomic species pangenome msp_0800)
8 reactions.
The model file names no subsystems; reactions are grouped by the subsystem or pathway that their identifiers have in BiGG, VMH, KEGG or MetaCyc, so a group may be only a fragment of its pathway.

1. GTP 7,8-8,9-dihydrolase (pyrophosphate-forming), EC 3.5.4.25
   3 H2O + GTP → PPi + Formate + H+ + 2,5-Diamino-6-(5'-phosphoribosylamino)-4-pyrimidineone  (cytosol)

2. 2,5-Diamino-6-hydroxy-4-(5-phosphoribosylamino)-pyrimidine, EC 3.5.4.26
   H2O + H+ + 2,5-Diamino-6-(5'-phosphoribosylamino)-4-pyrimidineone → NH3 + 5-Amino-6--5-phosphoribosylaminouracil  (cytosol)

3. 5-amino-6-(5-phosphoribitylamino)uracil:NADP+ 1'-oxidoreductase, EC 1.1.1.193
   NADPH + H+ + 5-Amino-6--5-phosphoribosylaminouracil → NADP + 5-Amino-6--5-phosphoribitylaminouracil  (cytosol)

4. 3,4-Dihydroxy-2-butanone 4-phosphate synthase, EC 4.1.99.12
   D-Ribulose5-phosphate → Formate + H+ + 3-4-dihydroxy-2-butanone4-phosphate  (cytosol)

5. 6,7-Dimethyl-8-(1-D-ribityl)lumazine:6,7-dimethyl-8-(1-D-ribityl), EC 2.5.1.9
   4--1-D-Ribitylamino-5-aminouracil + 3-4-dihydroxy-2-butanone4-phosphate ⇌ 2 H2O + Phosphate + H+ + 6-7-Dimethyl-8--1-D-ribityllumazine  (cytosol)

6. 6,7-Dimethyl-8-(1-D-ribityl)lumazine:6,7-dimethyl-8-(1-D-ribityl), EC 2.5.1.9
   2 6-7-Dimethyl-8--1-D-ribityllumazine → Riboflavin + 4--1-D-Ribitylamino-5-aminouracil  (cytosol)

7. ATP:riboflavin 5'-phosphotransferase, EC 2.7.1.26
   ATP + Riboflavin → ADP + FMN  (cytosol)

8. ATP:FMN adenylyltransferase, EC 2.7.7.2
   ATP + FMN → PPi + FAD  (cytosol)